Terpenoid backbone biosynthesis in Lactobacillus plantarum UCMA 3037
Subsystem of AGORA2 Lactobacillus plantarum UCMA 3037, a genome-scale metabolic model of Lactobacillus plantarum UCMA 3037, version 2.01. It holds 12 reactions and 12 genes.
Reactions are grouped by the subsystem they have in other AGORA2 strains.

1. 1-deoxy-D-xylulose 5-phosphate synthase (DXPS), EC 4.1.3.37
   Glyceraldehyde 3-phosphate + H+ + Pyruvate => CO2 + 1-deoxy-D-xylulose 5-phosphate  (cytoplasm)
   Genes: 1284223.3.2918.peg

2. geranylgeranyltransferase (GGT), EC 2.5.1.32
   2 2-trans,6-trans,10-trans-geranylgeranyl diphosphate(3-) <=> Prephytoene diphosphate + Diphosphate  (cytoplasm)
   Genes: WP_003645484.1 or H073_RS05470

3. geranylgeranyltransferase (PPHTDK), EC 2.5.1.32
   Prephytoene diphosphate <=> Phytoene + Diphosphate  (cytoplasm)
   Genes: H073_RS05470 or WP_003645484.1

4. geranylgeranyltransferase (PPHTDT), EC 2.5.1.32
   Prephytoene diphosphate <=> 15-cis-Phytoene + Diphosphate  (cytoplasm)
   Genes: H073_RS05470 or WP_003645484.1

5. geranylgeranyltranstransferase (GGTT), EC 2.5.1.81
   2-trans,6-trans,10-trans-geranylgeranyl diphosphate(3-) + Isopentenyl diphosphate => all-trans-Pentaprenyl diphosphate + Diphosphate  (cytoplasm)
   Genes: H073_RS05820 or H073_RS12085 or H073_RS05825

6. trans-pentaprenyltranstransferase (PPTT), EC 2.5.1.90
   Isopentenyl diphosphate + all-trans-Pentaprenyl diphosphate => all-trans-Hexaprenyl diphosphate + Diphosphate  (cytoplasm)
   Genes: H073_RS12085 or H073_RS05820 or H073_RS05825

7. trans-hexaprenyltranstransferase (HEXTT), EC 2.5.1.30
   all-trans-Hexaprenyl diphosphate + Isopentenyl diphosphate => all-trans-Heptaprenyl diphosphate + Diphosphate  (cytoplasm)
   Genes: (H073_RS05820 or H073_RS12085) and H073_RS05825

8. all-trans-Heptaprenyltransferase (HETT), EC 2.5.1.90
   all-trans-Heptaprenyl diphosphate + Isopentenyl diphosphate => all-trans-Octaprenyl diphosphate + Diphosphate  (cytoplasm)

9. dimethylallyl-diphosphate:leachianone-G 2-dimethylallyltransferase (LCNGDMAT)
   Dimethylallyl diphosphate + Leachianone G <=> Diphosphate + Sophoraflavanone G  (cytoplasm)
   Genes: H073_RS02785

10. 2-C-methyl-D-erythritol 4-phosphate cytidylyltransferase (MEPCT), EC 2.7.7.60
   2-C-methyl-D-erythritol 4-phosphate + CTP + H+ => 4-(cytidine 5-diphospho)-2-C-methyl-D-erythritol + Diphosphate  (cytoplasm)
   Genes: C7M33_RS13985 or H073_RS01800

11. 4-(cytidine 5-diphospho)-2-C-methyl-D-erythritol kinase (CDPMEK), EC 2.7.1.148
   4-(cytidine 5-diphospho)-2-C-methyl-D-erythritol + ATP => 2-phospho-4-(cytidine 5-diphospho)-2-C-methyl-D-erythritol + ADP + H+  (cytoplasm)
   Genes: H073_RS13700

12. S-prenyl-L-cysteine:oxygen oxidoreductase (PCYSOR)
   H2O + O2 + Prenyl-L-cysteine => L-cysteine + Hydrogen peroxide + Prenal  (cytoplasm)
   Genes: msrA or msrA or WP_003643161.1